One subsystem of AGORA2 Salmonella enterica subsp enterica serovar Dublin str UC16, a genome-scale metabolic model of Salmonella enterica subsp enterica serovar Dublin str UC16, version 2.01: 23 reactions and 37 genes.

1. 3, 4-Dihydroxyphenylethyleneglycol:NAD+ Oxidoreductase, EC 1.1.1.1
   3,4-Dihydroxymandelaldehyde + H+ + NADH <=> 3,4-Dihydroxyphenylethyleneglycol + NAD+  (cytosol)
   Genes: WP_000645184.1 or A670_RS27860 or WP_000864924.1 or WP_000152558.1 or A670_RS14650 or A670_RS18765

2. 3-Hydroxyphenylacetate,NADH:oxygen oxidoreductase (3-hydroxylating), EC 1.14.13.3
   3-Hydroxyphenylacetate + H+ + NADH + O2 => (3,4-dihydroxyphenyl)acetate + H2O + NAD+  (cytosol)
   Genes: A670_RS19595

3. 3,4-dihydroxyphenylacetate 2,3-dioxygenase, EC 1.13.11.15
   (3,4-dihydroxyphenyl)acetate + O2 => 5-Carboxymethyl-2-hydroxymuconate semialdehyde + H+  (cytosol)
   Genes: (WP_000516978.1 or A670_RS19575) or (WP_000516978.1 or A670_RS19575)

4. 4 carboxy 2 hydroxymuconate 6 semialdehyde dehydrogenase, EC 1.1.1.312
   5-Carboxymethyl-2-hydroxymuconate semialdehyde + H2O + NAD+ => 5-Carboxymethyl-2-hydroxymuconate + 2 H+ + NADH  (cytosol)
   Genes: WP_000723528.1 or A670_RS19580

5. 5 carboxymethyl 2 hydroxymuconate delta isomerase, EC 5.3.3.10
   5-Carboxymethyl-2-hydroxymuconate <=> 5-Carboxy-2-oxohept-3-enedioate  (cytosol)
   Genes: A670_RS19570

6. 5 carboxy 2 oxohept 3 enedioate decarboxylation, EC 4.1.1.68
   5-Carboxy-2-oxohept-3-enedioate + H+ => 2-Hydroxyhepta-2-4-dienedioate + CO2  (cytosol)
   Genes: A670_RS19585

7. 2-hydroxyhepta-2,4-diene-1,7-dioate isomerase, EC 4.1.1.68
   2-Hydroxyhepta-2-4-dienedioate <=> 2-Oxohept-3-ene-1,7-dioate  (cytosol)
   Genes: A670_RS19585 or WP_000679212.1

8. 2-oxo-hept-3-ene-1,7-dioate hydratase, EC 4.2.1.-
   2-Oxohept-3-ene-1,7-dioate + H2O => 2,4-Dihydroxyhept-2-enedioate  (cytosol)
   Genes: WP_000884795.1 or A670_RS19565

9. 2,4-dihydroxyhept-2-ene-1,7-dioic acid aldolase, EC 4.1.2.52
   2,4-Dihydroxyhept-2-enedioate => Pyruvate + Succinic semialdehyde  (cytosol)
   Genes: A670_RS19560 or WP_000785062.1

10. 4- (2-Aminoethyl)-1, 2-Benzenediol:Oxygen Oxidoreductase (Deaminating) (Flavin-Containing), EC 1.4.3.21, 1.4.3.4, 1.4.9.2, 1.4.99.4
   Dopamine + H2O + O2 => 3,4-Dihydroxyphenylacetaldehyde + Hydrogen peroxide + Ammonium  (cytosol)
   Genes: WP_001094307.1

11. Gentisate:oxygen 1,2-oxidoreductase (decyclizing)
   2,5-dihydroxybenzoate + O2 <=> H+ + Maleylpyruvate  (cytosol)
   Genes: WP_001289853.1 or A670_RS20775

12. 3-Maleylpyruvate cis-trans-isomerase
   Maleylpyruvate <=> 3-Fumarylpyruvate  (cytosol)
   Genes: WP_000969438.1 or WP_000861341.1

13. Arogenate dehydrogenase (NAD+), EC 1.3.1.43
   L-Arogenate + NAD+ <=> CO2 + NADH + L-tyrosine  (cytosol)
   Genes: 1192688.3.4746_10_23.peg

14. 2-iminoacetate synthase
   S-Adenosyl-L-methionine + NADPH + L-tyrosine <=> 5-Deoxyadenosine + H+ + Iminoglycine + L-methionine + NADP+ + p-Cresol  (cytosol)
   Genes: 1192688.3.2848.peg

15. Tyrosine Transaminase, EC 2.6.1.1, 2.6.1.5, 2.6.1.57, 2.6.1.9
   2-Oxoglutarate + L-tyrosine <=> 3-(4-hydroxyphenyl)pyruvate + L-glutamate  (cytosol)
   Genes: 1192688.3.2017_20.peg or 1192688.3.264_21.peg or 1192688.3.2657_21.peg or 1192688.3.2782_16.peg or 1192688.3.3008_21.peg or 1192688.3.3214_21.peg or 1192688.3.524_21.peg

16. 4-Hydroxyphenylpyruvate:oxygen oxidoreductase (decarboxylating)
   2 3-(4-hydroxyphenyl)pyruvate + O2 => 2 4-hydroxyphenylacetate + 2 CO2  (cytosol)
   Genes: WP_000815309.1

17. 4-hydroxyphenylacetate,nadh[c]:oxygen oxidoreductase (3-hydroxylating), EC 1.14.13.3
   4-hydroxyphenylacetate + H+ + NADH + O2 => (3,4-dihydroxyphenyl)acetate + H2O + NAD+  (cytosol)
   Genes: A670_RS19595

18. Methylamine Oxidase, EC 1.4.3.6
   H2O + methylammonium + O2 => formaldehyde + Hydrogen peroxide + Ammonium  (cytosol)
   Genes: WP_001094307.1

19. prephenate dehydrogenase, EC 1.3.1.12
   NAD+ + Prephenate => 3-(4-hydroxyphenyl)pyruvate + CO2 + NADH  (cytosol)
   Genes: 1192688.3.4746_10_23.peg

20. PrephenateNADP+ oxidoreductase(decarboxylating), EC 1.3.1.13
   NADP+ + Prephenate => 3-(4-hydroxyphenyl)pyruvate + CO2 + NADPH  (cytosol)
   Genes: A670_RS21655

21. ATP:[protein]-L-tyrosine O-phosphotransferase (receptor-type)
   ATP + H+ + Protein tyrosine <=> Protein Tyrosine Phosphate + ADP  (cytosol)
   Genes: WP_001145332.1 or WP_000981831.1

22. Catechol O-Methyltransferase, EC 2.1.1.6
   S-Adenosyl-L-methionine + Tyramine => N-methyltyraminium + S-Adenosyl-L-homocysteine + H+  (cytosol)
   Genes: A670_RS10430

23. Tyramine:Oxygen Oxidoreductase (Deaminating) (Flavin-Containing) (Cytosol), EC 1.4.3.21, 1.4.3.4, 1.4.9.2, 1.4.99.4
   H2O + O2 + Tyramine => (4-hydroxyphenyl)acetaldehyde + Hydrogen peroxide + Ammonium  (cytosol)
   Genes: WP_001094307.1

Genes: 1192688.3.2848.peg, WP_000645184.1, A670_RS27860, WP_000864924.1, WP_000152558.1, A670_RS14650, A670_RS18765, WP_000815309.1, A670_RS19595, WP_001094307.1, WP_000723528.1, A670_RS19580, A670_RS19585, A670_RS19570, A670_RS19560, WP_000785062.1, WP_000516978.1, A670_RS19575, WP_001289853.1, A670_RS20775, WP_000679212.1, 1192688.3.4746_10_23.peg, WP_000969438.1, WP_000861341.1, WP_000884795.1, A670_RS19565, A670_RS21655, WP_001145332.1, WP_000981831.1, A670_RS10430, 1192688.3.2017_20.peg, 1192688.3.264_21.peg, 1192688.3.2657_21.peg, 1192688.3.2782_16.peg, 1192688.3.3008_21.peg, 1192688.3.3214_21.peg, 1192688.3.524_21.peg

Subsystem: Tyrosine metabolism